Cardiolipin Biosynthesis CL(20:5(5Z,8Z,11Z,14Z,17Z)/20:5(5Z,8Z,11Z,14Z,17Z)/22:5(4Z,7Z,10Z,13Z,16Z)/20:5(5Z,8Z,11Z,14Z,17Z)) (SMP0338126)

Organism: Mus musculus
Category: Metabolite Pathway / Metabolic

Description
Cardiolipin (CL) is an important component of the inner mitochondrial membrane where it constitutes about 20% of the total lipid composition. It is essential for the optimal function of numerous enzymes that are involved in mitochondrial energy metabolism (Wikipedia). Cardiolipin biosynthesis occurs mainly in the mitochondria, but there also exists an alternative synthesis route for CDP-diacylglycerol that takes place in the endoplasmic reticulum. This second route may supplement this pathway. All membrane-localized enzymes are coloured dark green in the image. First, dihydroxyacetone phosphate (or glycerone phosphate) from glycolysis is used by the cytosolic enzyme glycerol-3-phosphate dehydrogenase [NAD(+)] to synthesize sn-glycerol 3-phosphate. Second, the mitochondrial outer membrane enzyme glycerol-3-phosphate acyltransferase esterifies an acyl-group to the sn-1 position of sn-glycerol 3-phosphate to form 1-acyl-sn-glycerol 3-phosphate (lysophosphatidic acid or LPA). Third, the enzyme 1-acyl-sn-glycerol-3-phosphate acyltransferase converts LPA into phosphatidic acid (PA or 1,2-diacyl-sn-glycerol 3-phosphate) by esterifying an acyl-group to the sn-2 position of the glycerol backbone. PA is then transferred to the inner mitochondrial membrane to continue cardiolipin synthesis. Fourth, magnesium-dependent phosphatidate cytidylyltransferase catalyzes the conversion of PA into CDP-diacylglycerol. Fifth, CDP-diacylglycerol--glycerol-3-phosphate 3-phosphatidyltransferase synthesizes phosphatidylglycerophosphate (PGP). Sixth, phosphatidylglycerophosphatase and protein-tyrosine phosphatase dephosphorylates PGP to form phosphatidylglycerol (PG). Last, cardiolipin synthase catalyzes the synthesis of cardiolipin by transferring a phosphatidyl group from a second CDP-diacylglycerol to PG. It requires a divalent metal cation cofactor.

References
PMID 3027100, PMID 3755721, PMID 3015943, PMID 1721057, PMID 16682971, PMID 16141072